Path2Models BMID000000140492: Glutathione metabolism
Organism: Prochlorococcus marinus (strain MIT 9313)
13 reactions and 14 genes.
The model assigns no subsystems; reactions are grouped by the KEGG pathway of their KEGG reaction, so a group may be only a fragment of its pathway. Arrows are two-way because the pipeline did not curate directions.

reaction | equation | compartment | EC | gene rule | PMID
6-phospho-D-gluconate:NADP+ 2-oxidoreductase (decarboxylating) | CO(2) + D-ribulose 5-phosphate(2-) + NADPH <=> 6-phosphonatooxy-D-gluconate + NADP(+) | intracellular | 1.1.1.-, 1.1.1.44 | PMT0565 | -
D-glucose-6-phosphate:NADP+ 1-oxidoreductase | H(+) + 6-O-phosphono-D-glucono-1,5-lactone + NADPH <=> NADP(+) + beta-D-glucose 6-phosphate(2-) | intracellular | 1.1.1.49 | PMT1102 | -
Isocitrate:NADP+ oxidoreductase (decarboxylating) | CO(2) + 2-oxoglutarate + NADPH <=> NADP(+) + isocitrate(3-) | intracellular | 1.1.1.42 | PMT1935 | -
glutathione:NADP+ oxidoreductase | H(+) + glutathione disulfide(2-) + NADPH <=> NADP(+) + 2 glutathione | intracellular | 1.6.4.2, 1.8.1.7 | PMT0470 | -
glutathione:hydrogen-peroxide oxidoreductase | hydrogen peroxide + 2 glutathione <=> glutathione disulfide(2-) + 2 H2O | intracellular | 1.11.1.9 | PMT0125 | -
gamma-L-glutamyl-L-cysteine:glycine ligase (ADP-forming) | H(+) + glutathione + ADP + phosphate <=> glycine + ATP + L-gamma-glutamyl-L-cysteinate(1-) | intracellular | 6.3.2.3 | PMT2061 | -
R04951 | H2O + R-S-Cysteinylglycine <=> S-alkyl-L-cysteine + glycine | intracellular | 3.4.11.1, 3.4.11.2, 3.4.11.23, 3.4.13.- | PMT1052 or PMT1407 | -
L-cysteinylglycine dipeptidase | H2O + L-cysteinylglycine <=> glycine + L-cysteine zwitterion | intracellular | 3.4.11.1, 3.4.11.2, 3.4.11.23, 3.4.13.-, 3.4.13.18, 3.4.13.3 | PMT1052 or PMT1407 | -
RX:glutathione R-transferase | hexyl group + R-S-Glutathione <=> glutathione + RX | intracellular | 2.5.1.18 | PMT0471 or PMT1025 or PMT1961 or PMT2104 | -
S-adenosylmethioninamine:spermidine 3-aminopropyltransferase | H(+) + 5'-S-methyl-5'-thioadenosine + spermine(4+) <=> spermidine(3+) + S-adenosylmethioninaminium | intracellular | 2.5.1.16, 2.5.1.22 | PMT2213 | -
S-adenosylmethioninamine:putrescine 3-aminopropyltransferase | H(+) + spermidine(3+) + 5'-S-methyl-5'-thioadenosine <=> putrescine + S-adenosylmethioninaminium | intracellular | 2.5.1.16 | PMT2213 | -
S-adenosylmethioninamine:cadaverine 3-aminopropyltransferase | H(+) + 5'-S-methyl-5'-thioadenosine + aminopropylcadaverine <=> S-adenosylmethioninaminium + cadaverine | intracellular | 2.5.1.16 | PMT2213 | -
5-oxo-L-proline amidohydrolase (ATP-hydrolysing) | 2 H2O + ATP + 5-oxo-L-prolinate <=> H(+) + ADP + L-glutamate + phosphate | intracellular | 3.5.2.9 | PMT0308 | -

Genes: PMT0565, PMT1102, PMT2213, PMT1052, PMT1407, PMT0125, PMT1935, PMT2061, PMT0308, PMT0471, PMT1025, PMT1961, PMT2104, PMT0470